Glucose conversion in an organism or community that the file does not name
Subsystem of iWV1213 (ModelSEED/ModelSEEDDatabase), a genome-scale metabolic model of an organism or community that the file does not name. It holds 4 reactions and 1 gene.

reaction | equation | compartment | EC | gene rule | PMID
r1 | D-glucose <=> 0.33 alpha-D-glucose + 0.67 beta-D-glucose | extracellular | - | - | -
r3 | alpha-D-glucose => beta-D-glucose | extracellular | 5.1.3.3 | MC156734 | -
r2 | D-glucose <=> 0.33 alpha-D-glucose + 0.67 beta-D-glucose | cytoplasm | - | - | -
r4 | alpha-D-glucose => beta-D-glucose | cytoplasm | 5.1.3.3 | MC156734 | -